A KEGG organism pathway
Organism: Idiomarina sp. OT37-5b (Prokaryotes > Bacteria > other Gammaproteobacteria > Idiomarina)
Genes are placed on KEGG's reference pathway by orthology. The organism may not use every step.
Only part of this genome's gene assignments is listed here.

[Reactions]
  L-Tyrosine <=> 3-(4-Hydroxyphenyl)pyruvate. L-Tyrosine + 2-Oxoglutarate <=> 3-(4-Hydroxyphenyl)pyruvate + L-Glutamate (R00734, EC 2.6.1.1, 2.6.1.9). Catalysed by aspartate aminotransferase: C5610_08930; histidinol-phosphate aminotransferase: C5610_06530, C5610_09090.
  Prephenate => 3-(4-Hydroxyphenyl)pyruvate. Prephenate + NAD+ <=> 3-(4-Hydroxyphenyl)pyruvate + CO2 + NADH + H+ (R01728, EC 1.3.1.12). Catalysed by chorismate mutase / prephenate dehydrogenase: tyrA (C5610_08545).

The pathway described above: Novobiocin biosynthesis - Idiomarina sp. OT37-5b
KEGG pathway idt00401
Class: Metabolism > Biosynthesis of other secondary metabolites
